Iron uptake and metabolism in an organism or community that the file does not name
Subsystem of 892 (emmaatlls/git_repository_emma), a genome-scale metabolic model of an organism or community that the file does not name. It holds 15 reactions and 9 genes.
The model file names no subsystems; reactions are grouped by the subsystem or pathway that their identifiers have in BiGG, VMH, KEGG or MetaCyc, so a group may be only a fragment of its pathway.

- Iron(III) chelated carboxymycobactin T (R=8 carbon, final carbon is carboxyl group) [extracellular space] + H+ [periplasm] → Iron(III) chelated carboxymycobactin T (R=8 carbon, final carbon is carboxyl group) [periplasm] + H+ [cytosol]. Carboxymycobactin transport via ton system  extracellular, encoded by OIDAAP_00527 and OIDAAP_02854 and OIDAAP_02855 and OIDAAP_02856.
- ATP [cytosol] + Iron(III) chelated carboxymycobactin T (R=8 carbon, final carbon is carboxyl group) [periplasm] + H2O [cytosol] → ADP [cytosol] + Iron(III) chelated carboxymycobactin T (R=8 carbon, final carbon is carboxyl group) [cytosol] + H+ [cytosol] + Phosphate [cytosol]. Carboxymycobactin transport via ABC system  periplasm, encoded by OIDAAP_00027 and OIDAAP_00028 and OIDAAP_00029.
- Carboxymycobactin T (R=8 carbon, final carbon is carboxyl group) [cytosol] + H+ [periplasm] → Carboxymycobactin T (R=8 carbon, final carbon is carboxyl group) [periplasm] + H+ [cytosol]. Carboxymycobactin secretion  to periplasm, no gene assigned.
- Carboxymycobactin T (R=8 carbon, final carbon is carboxyl group) [periplasm] + H+ [periplasm] → Carboxymycobactin T (R=8 carbon, final carbon is carboxyl group) [extracellular space] + H+ [cytosol]. Carboxymycobactin secretion  to extracellular, no gene assigned.
- ATP [cytosol] + Fe(III)dicitrate [periplasm] + H2O [cytosol] → ADP [cytosol] + Fe(III)dicitrate [cytosol] + H+ [cytosol] + Phosphate [cytosol]. Iron transport from ferric dicitrate via ABC system  periplasm, encoded by OIDAAP_00027 and OIDAAP_00028 and OIDAAP_00029.
- 2 Citrate + Iron (Fe3+) ⇌ Fe(III)dicitrate in the cytosol. Ferric dicitrate chelation, spontaneous (no gene).
- Iron III chelated mycobactin T [extracellular space] + H+ [periplasm] → Iron III chelated mycobactin T [periplasm] + H+ [cytosol]. Mycobactin transport via ton system  extracellular, encoded by OIDAAP_00527 and OIDAAP_02854 and OIDAAP_02855 and OIDAAP_02856.
- ATP [cytosol] + Iron III chelated mycobactin T [periplasm] + H2O [cytosol] → ADP [cytosol] + Iron III chelated mycobactin T [cytosol] + H+ [cytosol] + Phosphate [cytosol]. Mycobactin transport via ABC system  periplasm, encoded by OIDAAP_00027 and OIDAAP_00028 and OIDAAP_00029.
- 2 Iron III chelated mycobactin T + Reduced FMN → 2 Fe2+ + FMN C17H19N4O9P + 4 H+ + 2 Mycobactin T in the cytosol. Mycobactin reductase  fmn, no gene assigned.
- H+ [periplasm] + Mycobactin T [cytosol] → H+ [cytosol] + Mycobactin T [periplasm]. Mycobactin secretion  to periplasm, no gene assigned.
- H+ [periplasm] + Mycobactin T [periplasm] → H+ [cytosol] + Mycobactin T [extracellular space]. Mycobactin secretion  to extracellular, no gene assigned.
- Ferrypyoverdine P putida KT2440 specific [extracellular space] + H+ [periplasm] → Ferrypyoverdine P putida KT2440 specific [periplasm] + H+ [cytosol]. Ferrypioverdine  Pputida specific  Ton dependent transport, encoded by OIDAAP_02854 and OIDAAP_02855 and OIDAAP_02856.
- 2 Ferrypyoverdine P putida KT2440 specific + Reduced pyrroloquinoline-quinone ⇌ 2 Fe2+ + 2 H+ + Pyrroloquinoline-quinone + 2 Pyoverdine P putida specific in the periplasm. Ferrypyoverdine  dissociation reduction  Pputida specific, no gene assigned.
- ATP [cytosol] + H2O [cytosol] + Pyoverdine P putida specific [periplasm] → ADP [cytosol] + H+ [cytosol] + Phosphate [cytosol] + Pyoverdine P putida specific [extracellular space]. Pyoverdine export system, encoded by OIDAAP_05262 and OIDAAP_05263.
- Iron (Fe3+) + Pyoverdine P putida specific ⇌ Ferrypyoverdine P putida KT2440 specific in the extracellular space. Ferripyoverdine complex formation  P putida KT2440 specific, spontaneous (no gene).

Genes: OIDAAP_00027, OIDAAP_00028, OIDAAP_00029, OIDAAP_00527, OIDAAP_02854, OIDAAP_02855, OIDAAP_02856, OIDAAP_05262, OIDAAP_05263